One subsystem of Enterobacter-Hormaechei (paromita98/RECONSTRUCTION-OF-GENOME-SCALE-METABOLIC-MODEL), a genome-scale metabolic model of Enterobacter hormaechei: 81 reactions and 10 genes.

1. Butanoate:CoA ligase (AMP-forming), EC 6.2.1.3
   ATP + CoA + Butyrate → PPi + H+ + AMP + Butyryl-CoA  (cytosol)

2. Palmitate:CoA ligase (AMP-forming), EC 6.2.1.3
   ATP + CoA + Palmitate → PPi + H+ + AMP + Palmitoyl-CoA  (cytosol)

3. FACOAL140(ISO), EC 6.2.1.3
   ATP + CoA + fa1 → PPi + AMP + fa1coa  (cytosol)

4. FACOAL150(anteiso), EC 6.2.1.3
   ATP + CoA + fa4 → PPi + AMP + fa4coa  (cytosol)

5. FACOAL150(ISO), EC 6.2.1.3
   ATP + CoA + fa3 → PPi + AMP + fa3coa  (cytosol)

6. FACOAL160(ISO), EC 6.2.1.3
   ATP + CoA + fa6 → PPi + AMP + fa6coa  (cytosol)

7. FACOAL170(anteiso), EC 6.2.1.3
   ATP + CoA + fa12 → PPi + AMP + fa12coa  (cytosol)

8. FACOAL170(ISO), EC 6.2.1.3
   ATP + CoA + fa11 → PPi + AMP + fa11coa  (cytosol)

9. (3R)-3-Hydroxybutanoyl-[acyl-carrier-protein] hydro-lyase, EC 4.2.1.59, 4.2.1.58, 4.2.1.60, 4.2.1.61
   (R)-3-Hydroxybutanoyl-[acyl-carrier protein] → H2O + But-2-enoyl-[acyl-carrier protein]  (cytosol)
   Genes: NZ_CP035385_1_1605070_1604555 or NZ_CP035385_1_828106_828558

10. 3-hydroxyacyl-[acyl-carrier-protein] dehydratase (n-C4:0), EC 4.2.1.59, 4.2.1.58, 4.2.1.60, 4.2.1.61
   (R)-3-Hydroxyacyl-[acyl-carrier protein] ⇌ H2O + But-2-enoyl-[acyl-carrier protein]  (cytosol)
   Genes: NZ_CP035385_1_1605070_1604555 or NZ_CP035385_1_828106_828558

11. (3R)-3-Hydroxybutanoyl-[acyl-carrier-protein] hydro-lyase, EC 4.2.1.59, 4.2.1.58, 4.2.1.60, 4.2.1.61
   D-3-Hydroxyhexanoyl-[acp] ⇌ H2O + (2E)-Hexenoyl-[acp]  (cytosol)
   Genes: NZ_CP035385_1_1605070_1604555 or NZ_CP035385_1_2785004_2783322 or NZ_CP035385_1_828106_828558

12. (3R)-3-Hydroxypalmitoyl-[acyl-carrier-protein] hydro-lyase, EC 4.2.1.59, 4.2.1.58, 4.2.1.60, 4.2.1.61
   R-3-hydroxypalmitoyl-acyl-carrierprotein- ⇌ H2O + (2E)-Hexadecenoyl-[acp]  (cytosol)
   Genes: NZ_CP035385_1_1605070_1604555 or NZ_CP035385_1_2785004_2783322 or NZ_CP035385_1_828106_828558

13. (3R)-3-Hydroxybutanoyl-[acyl-carrier-protein] hydro-lyase, EC 4.2.1.59, 4.2.1.58, 4.2.1.60, 4.2.1.61
   (R)-3-Hydroxyoctanoyl-[acyl-carrier protein] → H2O + (2E)-Octenoyl-[acp]  (cytosol)
   Genes: NZ_CP035385_1_1605070_1604555 or NZ_CP035385_1_2785004_2783322 or NZ_CP035385_1_828106_828558

14. (3R)-3-Hydroxypalmitoyl-[acyl-carrier-protein] hydro-lyase, EC 4.2.1.59, 4.2.1.58, 4.2.1.60, 4.2.1.61
   HMA ⇌ H2O + (2E)-Tetradecenoyl-[acp]  (cytosol)
   Genes: NZ_CP035385_1_1605070_1604555 or NZ_CP035385_1_2785004_2783322 or NZ_CP035385_1_828106_828558

15. (3R)-3-Hydroxypalmitoyl-[acyl-carrier-protein]:NADP+ oxidoreductase, EC 1.1.1.100
   NADP + R-3-hydroxypalmitoyl-acyl-carrierprotein- ⇌ H+ + NADPH + 3-oxohexadecanoyl-acp  (cytosol)
   Genes: NZ_CP035385_1_1711628_1712359 or NZ_CP035385_1_2785004_2783322

16. (3R)-3-Hydroxyhexanoyl-[acyl-carrier-protein]:NADP+ oxidoreductase, EC 1.1.1.100
   NADP + D-3-Hydroxyhexanoyl-[acp] ⇌ H+ + NADPH + 3-Oxohexanoyl-[acp]  (cytosol)
   Genes: NZ_CP035385_1_1711628_1712359 or NZ_CP035385_1_2785004_2783322

17. (3R)-3-Hydroxybutanoyl-[acyl-carrier protein]:NADP+ oxidoreductase, EC 1.1.1.100
   NADP + (R)-3-Hydroxybutanoyl-[acyl-carrier protein] ⇌ H+ + NADPH + Acetoacetyl-ACP  (cytosol)
   Genes: NZ_CP035385_1_1711628_1712359 or NZ_CP035385_1_2785004_2783322

18. (3R)-3-Hydroxydodecanoyl-[acyl-carrier-protein]:NADP+ oxidoreductase, EC 1.1.1.100
   NADP + D-3-Hydroxydodecanoyl-[acp] ⇌ H+ + NADPH + 3-oxododecanoyl-acp  (cytosol)
   Genes: NZ_CP035385_1_1711628_1712359 or NZ_CP035385_1_2785004_2783322

19. (3R)-3-Hydroxyoctanoyl-[acyl-carrier-protein]:NADP+ oxidoreductase, EC 1.1.1.100
   NADP + (R)-3-Hydroxyoctanoyl-[acyl-carrier protein] ⇌ H+ + NADPH + 3-oxooctanoyl-acp  (cytosol)
   Genes: NZ_CP035385_1_1711628_1712359 or NZ_CP035385_1_2785004_2783322

20. (3R)-3-Hydroxytetradecanoyl-[acyl-carrier-protein]:NADP+ oxidoreductase, EC 1.1.1.100
   NADP + HMA ⇌ H+ + NADPH + 3-oxotetradecanoyl-acp  (cytosol)
   Genes: NZ_CP035385_1_1711628_1712359 or NZ_CP035385_1_2785004_2783322

21. Octanoyl-[acyl-carrier protein]:malonyl-[acyl-carrier-protein] C-acyltransferase (decarboxylating), EC 2.3.1.179, 2.3.1.41
   H+ + Octanoyl-ACP + Malonyl-acyl-carrierprotein- → CO2 + 3-oxodecanoyl-acp + ACP  (cytosol)
   Genes: NZ_CP035385_1_1709717_1710667 or NZ_CP035385_1_1712845_1714083 or NZ_CP035385_1_2785004_2783322 or NZ_CP035385_1_3328157_3326952 or NZ_CP035385_1_4512008_4513222

22. (3R)-3-Hydroxydecanoyl-[acyl-carrier-protein]:NADP+ oxidoreductase, EC 1.1.1.100
   H+ + NADPH + 3-oxodecanoyl-acp → NADP + (R)-3-Hydroxydecanoyl-[acyl-carrier protein]  (cytosol)
   Genes: NZ_CP035385_1_1711628_1712359 or NZ_CP035385_1_2785004_2783322

23. (3R)-3-Hydroxybutanoyl-[acyl-carrier-protein] hydro-lyase, EC 4.2.1.59, 4.2.1.58, 4.2.1.60, 4.2.1.61
   (R)-3-Hydroxydecanoyl-[acyl-carrier protein] ⇌ H2O + (2E)-Decenoyl-[acp]  (cytosol)
   Genes: NZ_CP035385_1_1605070_1604555 or NZ_CP035385_1_2785004_2783322 or NZ_CP035385_1_828106_828558

24. Tetradecanoyl-[acyl-carrier protein]:malonyl-[acyl-carrier-protein] C-acyltransferase (decarboxylating), EC 2.3.1.179, 2.3.1.41
   H+ + Myristoyl-ACP + Malonyl-acyl-carrierprotein- → CO2 + 3-oxohexadecanoyl-acp + ACP  (cytosol)
   Genes: NZ_CP035385_1_1709717_1710667 or NZ_CP035385_1_1712845_1714083 or NZ_CP035385_1_2785004_2783322 or NZ_CP035385_1_3328157_3326952 or NZ_CP035385_1_4512008_4513222

25. dodecanoyl-[acyl-carrier-protein]:malonyl-[acyl-carrier-protein] C-acyltransferase (decarboxylating), EC 2.3.1.179, 2.3.1.41
   H+ + Dodecanoyl-ACP + Malonyl-acyl-carrierprotein- → CO2 + 3-oxotetradecanoyl-acp + ACP  (cytosol)
   Genes: NZ_CP035385_1_1709717_1710667 or NZ_CP035385_1_1712845_1714083 or NZ_CP035385_1_2785004_2783322 or NZ_CP035385_1_3328157_3326952 or NZ_CP035385_1_4512008_4513222

26. butyryl-[acyl-carrier protein]:malonyl-[acyl-carrier-protein] C-acyltransferase (decarboxylating), EC 2.3.1.179, 2.3.1.41
   H+ + Butyryl-ACP + Malonyl-acyl-carrierprotein- → CO2 + 3-Oxohexanoyl-[acp] + ACP  (cytosol)
   Genes: NZ_CP035385_1_1709717_1710667 or NZ_CP035385_1_1712845_1714083 or NZ_CP035385_1_2785004_2783322 or NZ_CP035385_1_3328157_3326952 or NZ_CP035385_1_4512008_4513222

27. Acyl-[acyl-carrier-protein]:malonyl-[acyl-carrier-protein] C-acyltransferase (decarboxylating), EC 2.3.1.179, 2.3.1.41
   H+ + Malonyl-acyl-carrierprotein- + Acetyl-ACP → CO2 + Acetoacetyl-ACP + ACP  (cytosol)
   Genes: NZ_CP035385_1_1709717_1710667 or NZ_CP035385_1_1712845_1714083 or NZ_CP035385_1_2785004_2783322 or NZ_CP035385_1_3328157_3326952 or NZ_CP035385_1_4512008_4513222

28. Decanoyl-[acyl-carrier protein]:malonyl-[acyl-carrier-protein] C-acyltransferase (decarboxylating), EC 2.3.1.179, 2.3.1.41
   H+ + Decanoyl-ACP + Malonyl-acyl-carrierprotein- → CO2 + 3-oxododecanoyl-acp + ACP  (cytosol)
   Genes: NZ_CP035385_1_1709717_1710667 or NZ_CP035385_1_1712845_1714083 or NZ_CP035385_1_2785004_2783322 or NZ_CP035385_1_3328157_3326952 or NZ_CP035385_1_4512008_4513222

29. hexanoyl-[acyl-carrier protein]:malonyl-[acyl-carrier-protein] C-acyltransferase (decarboxylating), EC 2.3.1.179, 2.3.1.41
   H+ + Hexanoyl-ACP + Malonyl-acyl-carrierprotein- → CO2 + 3-oxooctanoyl-acp + ACP  (cytosol)
   Genes: NZ_CP035385_1_1709717_1710667 or NZ_CP035385_1_1712845_1714083 or NZ_CP035385_1_2785004_2783322 or NZ_CP035385_1_3328157_3326952 or NZ_CP035385_1_4512008_4513222

30. Dodecanoyl-[acyl-carrier-protein] hydrolase, EC 3.1.2.14
   H2O + Dodecanoyl-ACP → H+ + ACP + ddca  (cytosol)
   Genes: NZ_CP035385_1_1099935_1097443 or NZ_CP035385_1_1106797_1106177

31. acyl-coenzyme A ligase, EC 6.2.1.3
   ATP + CoA + ddca → PPi + H+ + AMP + Lauroyl-CoA  (cytosol)

32. (3R)-3-Hydroxypalmitoyl-[acyl-carrier protein] hydro-lyase, EC 4.2.1.59, 4.2.1.58, 4.2.1.60, 4.2.1.61
   R-3-hydroxypalmitoyl-acyl-carrierprotein- ⇌ H2O + 2-Hexadecenoyl-[acyl-carrier protein]  (cytosol)
   Genes: NZ_CP035385_1_1605070_1604555 or NZ_CP035385_1_828106_828558

33. 3-oxoacyl-[acyl-carrier-protein] synthase (n-C12:1), EC 2.3.1.179, 2.3.1.41
   H+ + Malonyl-acyl-carrierprotein- + cis-dec-3-enoyl-[acyl-carrier protein] → CO2 + ACP + 3-oxo-cis-dodec-5-enoyl-[acyl-carrier protein]  (cytosol)
   Genes: NZ_CP035385_1_1712845_1714083 or NZ_CP035385_1_3328157_3326952 or NZ_CP035385_1_4512008_4513222

34. 3-oxoacyl-[acyl-carrier-protein] reductase (n-C12:1), EC 1.1.1.100
   H+ + NADPH + 3-oxo-cis-dodec-5-enoyl-[acyl-carrier protein] ⇌ NADP + (R)-3-hydroxy-cis-dodec-5-enoyl-[acyl-carrier protein]  (cytosol)
   Genes: NZ_CP035385_1_1711628_1712359

35. 3-hydroxyacyl-[acyl-carrier-protein] dehydratase (n-C12:1), EC 4.2.1.59, 4.2.1.58, 4.2.1.60, 4.2.1.61
   (R)-3-hydroxy-cis-dodec-5-enoyl-[acyl-carrier protein] → H2O + trans-3-cis-5-dodecenoyl-[acyl-carrier protein]  (cytosol)
   Genes: NZ_CP035385_1_1605070_1604555 or NZ_CP035385_1_828106_828558

36. 3-oxoacyl-[acyl-carrier-protein] synthase (n-C14:1), EC 2.3.1.179, 2.3.1.41
   H+ + Malonyl-acyl-carrierprotein- + cis-dodec-5-enoyl-[acyl-carrier protein] → CO2 + ACP + 3-oxo-cis-myristol-7-eoyl-[acyl-carrier protein]  (cytosol)
   Genes: NZ_CP035385_1_1712845_1714083 or NZ_CP035385_1_3328157_3326952 or NZ_CP035385_1_4512008_4513222

37. 3-oxoacyl-[acyl-carrier-protein] reductase (n-C14:1), EC 1.1.1.100
   H+ + NADPH + 3-oxo-cis-myristol-7-eoyl-[acyl-carrier protein] ⇌ NADP + (R)-3-hydroxy-cis-myristol-7-eoyl-[acyl-carrier protein]  (cytosol)
   Genes: NZ_CP035385_1_1711628_1712359

38. 3-hydroxyacyl-[acyl-carrier-protein] dehydratase (n-C14:1), EC 4.2.1.59, 4.2.1.58, 4.2.1.60, 4.2.1.61
   (R)-3-hydroxy-cis-myristol-7-eoyl-[acyl-carrier protein] → H2O + trans-3-cis-7-myristoleoyl-[acyl-carrier protein]  (cytosol)
   Genes: NZ_CP035385_1_1605070_1604555 or NZ_CP035385_1_828106_828558

39. 3-oxoacyl-[acyl-carrier-protein] synthase (n-C16:1), EC 2.3.1.179, 2.3.1.41
   H+ + Malonyl-acyl-carrierprotein- + Tetradecenoyl-ACP → CO2 + ACP + 3-oxo-cis-palm-9-eoyl-[acyl-carrier protein]  (cytosol)
   Genes: NZ_CP035385_1_1712845_1714083 or NZ_CP035385_1_3328157_3326952 or NZ_CP035385_1_4512008_4513222

40. 3-oxoacyl-[acyl-carrier-protein] reductase (n-C16:1), EC 1.1.1.100
   H+ + NADPH + 3-oxo-cis-palm-9-eoyl-[acyl-carrier protein] ⇌ NADP + (R)-3-hydroxy-cis-palm-9-eoyl-[acyl-carrier protein]  (cytosol)
   Genes: NZ_CP035385_1_1711628_1712359

41. 3-hydroxyacyl-[acyl-carrier-protein] dehydratase (n-C16:1), EC 4.2.1.59, 4.2.1.58, 4.2.1.60, 4.2.1.61
   (R)-3-hydroxy-cis-palm-9-eoyl-[acyl-carrier protein] → H2O + trans-3-cis-9-palmitoleoyl-[acyl-carrier protein]  (cytosol)
   Genes: NZ_CP035385_1_1605070_1604555 or NZ_CP035385_1_828106_828558

42. 3-oxoacyl-[acyl-carrier-protein] synthase (n-C18:0), EC 2.3.1.179, 2.3.1.41
   H+ + Malonyl-acyl-carrierprotein- + Palmitoyl-ACP → CO2 + ACP + 3-Oxooctadecanoyl-[acyl-carrier protein]  (cytosol)
   Genes: NZ_CP035385_1_1712845_1714083 or NZ_CP035385_1_3328157_3326952 or NZ_CP035385_1_4512008_4513222

43. 3-oxoacyl-[acyl-carrier-protein] reductase (n-C18:0), EC 1.1.1.100
   H+ + NADPH + 3-Oxooctadecanoyl-[acyl-carrier protein] ⇌ NADP + R-3-Hydroxyoctadecanoyl-acyl-carrierprotein-  (cytosol)
   Genes: NZ_CP035385_1_1711628_1712359

44. 3-hydroxyacyl-[acyl-carrier-protein] dehydratase (n-C18:0), EC 4.2.1.59, 4.2.1.58, 4.2.1.60, 4.2.1.61
   R-3-Hydroxyoctadecanoyl-acyl-carrierprotein- → H2O + trans-octadec-2-enoyl-[acyl-carrier protein]  (cytosol)
   Genes: NZ_CP035385_1_1605070_1604555 or NZ_CP035385_1_828106_828558

45. 3-oxoacyl-[acyl-carrier-protein] synthase (n-C18:1), EC 2.3.1.179, 2.3.1.41
   H+ + Malonyl-acyl-carrierprotein- + Hexadecenoyl-ACP → CO2 + ACP + 3-oxo-cis-vacc-11-enoyl-[acyl-carrier protein]  (cytosol)
   Genes: NZ_CP035385_1_1712845_1714083 or NZ_CP035385_1_3328157_3326952 or NZ_CP035385_1_4512008_4513222

46. 3-oxoacyl-[acyl-carrier-protein] reductase (n-C18:1), EC 1.1.1.100
   H+ + NADPH + 3-oxo-cis-vacc-11-enoyl-[acyl-carrier protein] ⇌ NADP + (R)-3-hydroxy-cis-vacc-11-enoyl-[acyl-carrier protein]  (cytosol)
   Genes: NZ_CP035385_1_1711628_1712359

47. 3-hydroxyacyl-[acyl-carrier-protein] dehydratase (n-C18:1), EC 4.2.1.59, 4.2.1.58, 4.2.1.60, 4.2.1.61
   (R)-3-hydroxy-cis-vacc-11-enoyl-[acyl-carrier protein] → H2O + trans-3-cis-11-vacceoyl-[acyl-carrier protein]  (cytosol)
   Genes: NZ_CP035385_1_1605070_1604555 or NZ_CP035385_1_828106_828558

48. fatty-acyl-ACP hydrolase, EC 3.1.2.14
   H2O + Decanoyl-ACP → H+ + ACP + Decanoate  (cytosol)
   Genes: NZ_CP035385_1_1106797_1106177

49. fatty-acid--CoA ligase (decanoate), peroxisomal, EC 6.2.1.3
   ATP + CoA + Decanoate → PPi + H+ + AMP + Decanoyl-CoA  (cytosol)

50. fatty-acyl-ACP hydrolase, EC 3.1.2.14
   H2O + Myristoyl-ACP → H+ + ACP + Myristic acid  (cytosol)
   Genes: NZ_CP035385_1_1106797_1106177

51. acyl-coenzyme A ligase, EC 6.2.1.3
   ATP + CoA + Myristic acid → PPi + H+ + AMP + Myristoyl-CoA  (cytosol)

52. fatty-acyl-ACP hydrolase, EC 3.1.2.14
   H2O + Octanoyl-ACP → H+ + ACP + octanoate  (cytosol)
   Genes: NZ_CP035385_1_1106797_1106177

53. octanoyl-CoA ligase, EC 6.2.1.3
   ATP + CoA + octanoate → PPi + H+ + AMP + Octanoyl-CoA  (cytosol)

54. fatty-acid-CoA ligase (decanoate transport via vectoral Co-A coupling), EC 6.2.1.3
   ATP [cytosol] + CoA [cytosol] + H+ [extracellular space] + Decanoate [extracellular space] → PPi [cytosol] + 2 H+ [cytosol] + AMP [cytosol] + Decanoyl-CoA [cytosol]

55. fatty-acid-CoA ligase (dodecanoate transport via vectoral Co-A coupling), EC 6.2.1.3
   ATP [cytosol] + CoA [cytosol] + H+ [extracellular space] + ddca [extracellular space] → PPi [cytosol] + 2 H+ [cytosol] + AMP [cytosol] + Lauroyl-CoA [cytosol]

56. fatty-acid-CoA ligase (tetradecanoate transport via vectoral Co-A coupling), EC 6.2.1.3
   ATP [cytosol] + CoA [cytosol] + H+ [extracellular space] + Myristic acid [extracellular space] → PPi [cytosol] + 2 H+ [cytosol] + AMP [cytosol] + Myristoyl-CoA [cytosol]

57. fatty-acid-CoA ligase (tetradecenoate transport via vectoral Co-A coupling), EC 6.2.1.3
   ATP [cytosol] + CoA [cytosol] + H+ [extracellular space] + tetradecenoate [extracellular space] → PPi [cytosol] + H+ [cytosol] + AMP [cytosol] + Tetradecenoyl-CoA [cytosol]

58. fatty-acid-CoA ligase (hexadecanoate transport via vectoral Co-A coupling), EC 6.2.1.3
   ATP [cytosol] + CoA [cytosol] + H+ [extracellular space] + Palmitate [extracellular space] → PPi [cytosol] + 2 H+ [cytosol] + AMP [cytosol] + Palmitoyl-CoA [cytosol]

59. fatty-acid-CoA ligase (hexadecenoate transport via vectoral Co-A coupling), EC 6.2.1.3
   ATP [cytosol] + CoA [cytosol] + H+ [extracellular space] + hexadecenoate [extracellular space] → PPi [cytosol] + H+ [cytosol] + AMP [cytosol] + Hexadecenoyl-CoA [cytosol]

60. fatty-acid-CoA ligase (octadecanoate transport via vectoral Co-A coupling), EC 6.2.1.3
   ATP [cytosol] + CoA [cytosol] + H+ [extracellular space] + ocdca [extracellular space] → PPi [cytosol] + 2 H+ [cytosol] + AMP [cytosol] + strcoa [cytosol]

61. fatty-acid-CoA ligase (octadecenoate transport via vectoral Co-A coupling), EC 6.2.1.3
   ATP [cytosol] + CoA [cytosol] + H+ [extracellular space] + octadecenoate [extracellular space] → PPi [cytosol] + H+ [cytosol] + AMP [cytosol] + Octadecenoyl-CoA [cytosol]

62. fatty-acid-CoA ligase (hexanoate transport via vectoral Co-A coupling), EC 6.2.1.3
   ATP [cytosol] + CoA [cytosol] + H+ [extracellular space] + Hexanoate [extracellular space] → PPi [cytosol] + 2 H+ [cytosol] + AMP [cytosol] + Hexanoyl-CoA [cytosol]

63. fatty-acid-CoA ligase (octanoate transport via vectoral Co-A coupling), EC 6.2.1.3
   ATP [cytosol] + CoA [cytosol] + H+ [extracellular space] + octanoate [extracellular space] → PPi [cytosol] + 2 H+ [cytosol] + AMP [cytosol] + Octanoyl-CoA [cytosol]

64. fatty-acid--CoA ligase (octadecynoate), EC 6.2.1.3
   ATP + CoA + octadecynoate → PPi + AMP + Octadecynoyl-CoA  (cytosol)

65. fatty-acyl-ACP hydrolase, EC 3.1.2.14
   H2O + Octadecanoyl-ACP → H+ + ACP + ocdca  (cytosol)
   Genes: NZ_CP035385_1_1106797_1106177

66. acyl-coenzyme A ligase, EC 6.2.1.3
   ATP + CoA + ocdca → PPi + H+ + AMP + strcoa  (cytosol)

67. fatty-acid--CoA ligase (Iso-C16:1), EC 6.2.1.3
   ATP + CoA + Fatty acid (Iso-C16:1) ⇌ PPi + H+ + AMP + Iso-C16:1 CoA  (cytosol)

68. fatty-acid--CoA ligase (anteiso-C17:1), EC 6.2.1.3
   ATP + CoA + Fatty acid (Anteiso-C17:1) ⇌ PPi + H+ + AMP + Anteiso-C17:1 CoA  (cytosol)

69. fatty-acid--CoA ligase (Iso-C17:1), EC 6.2.1.3
   ATP + CoA + Fatty acid (Iso-C17:1) ⇌ PPi + H+ + AMP + Iso-C17:1 CoA  (cytosol)

70. fatty-acid--CoA ligase (Iso-C14:0), EC 6.2.1.3
   ATP + CoA + fa1 → PPi + AMP + Iso-C14:0 CoA  (cytosol)

71. fatty-acid--CoA ligase (anteiso-C15:0), EC 6.2.1.3
   ATP + CoA + fa4 → PPi + AMP + Anteiso-C15:0 CoA  (cytosol)

72. fatty-acid--CoA ligase (Iso-C15:0), EC 6.2.1.3
   ATP + CoA + fa3 → PPi + AMP + Iso-C15:0 CoA  (cytosol)

73. fatty-acid--CoA ligase (Iso-C16:0), EC 6.2.1.3
   ATP + CoA + fa6 → PPi + AMP + Iso-C16:0 CoA  (cytosol)

74. fatty-acid--CoA ligase (Iso-C17:0), EC 6.2.1.3
   ATP + CoA + fa11 → PPi + AMP + Iso-C17:0 CoA  (cytosol)

75. acyl coa transferase (c18:1(c9)), EC 6.2.1.3
   ATP + CoA + Oleate → PPi + H+ + AMP + cis-octadec-9-enoyl-coa  (cytosol)

76. b-ketoacyl synthetase (Iso-C14:0), EC 2.3.1.179, 2.3.1.41
   12 H+ + 8 NADPH + 4 Malonyl-acyl-carrierprotein- + Iso-C6:0 ACP → 4 H2O + 4 CO2 + 8 NADP + 4 ACP + Iso-C14:0 ACP  (cytosol)
   Genes: NZ_CP035385_1_1712845_1714083 or NZ_CP035385_1_3328157_3326952 or NZ_CP035385_1_4512008_4513222

77. b-ketoacyl synthetase (Iso-C15:0), EC 2.3.1.179, 2.3.1.41
   12 H+ + 8 NADPH + 4 Malonyl-acyl-carrierprotein- + Iso-C7:0 ACP → 4 H2O + 4 CO2 + 8 NADP + 4 ACP + iso-C15:0 ACP  (cytosol)
   Genes: NZ_CP035385_1_1712845_1714083 or NZ_CP035385_1_3328157_3326952 or NZ_CP035385_1_4512008_4513222

78. b-ketoacyl synthetase (C15:0), EC 2.3.1.179, 2.3.1.41
   15 H+ + 10 NADPH + 5 Malonyl-acyl-carrierprotein- + Fatty Acid (n-C5:0 ACP) → 5 H2O + 5 CO2 + 10 NADP + 5 ACP + pentadecanoyl-ACP (n-C15:0ACP)  (cytosol)
   Genes: NZ_CP035385_1_1712845_1714083 or NZ_CP035385_1_3328157_3326952 or NZ_CP035385_1_4512008_4513222

79. b-ketoacyl synthetase (Iso-C16:0), EC 2.3.1.179, 2.3.1.41
   15 H+ + 10 NADPH + 5 Malonyl-acyl-carrierprotein- + Iso-C6:0 ACP → 5 H2O + 5 CO2 + 10 NADP + 5 ACP + Iso-C16:0 ACP  (cytosol)
   Genes: NZ_CP035385_1_1712845_1714083 or NZ_CP035385_1_3328157_3326952 or NZ_CP035385_1_4512008_4513222

80. b-ketoacyl synthetase (C17:0), EC 2.3.1.179, 2.3.1.41
   18 H+ + 12 NADPH + 6 Malonyl-acyl-carrierprotein- + Fatty Acid (n-C5:0 ACP) → 6 H2O + 6 CO2 + 12 NADP + 6 ACP + heptadecanoyl-ACP (n-C17:0ACP)  (cytosol)
   Genes: NZ_CP035385_1_1712845_1714083 or NZ_CP035385_1_3328157_3326952 or NZ_CP035385_1_4512008_4513222

81. RXN-9548, EC 3.1.2.14
   H2O + Stearoyl-[acyl-carrier protein] → H+ + ACP + ocdca  (cytosol)
   Genes: NZ_CP035385_1_1106797_1106177

Subsystem: stearate biosynthesis IV